AGORA2 Helicobacter pylori Hp H 29: CoA synthesis
Organism: Helicobacter pylori Hp H 29
11 reactions and 10 genes.
Reactions are grouped by the subsystem they have in other AGORA2 strains.

1. acyl-carrier protein synthase (ACPS1), EC 2.7.8.7
   apoprotein + CoA -> acyl carrier protein + H+ + adenosine 3,5-bismonophosphate(4-)  (cytoplasm)
   Genes: AYS19_RS04270
   MetaNetX MNXR81542

2. 3-methyl-2-oxobutanoate hydroxymethyltransferase (MOHMT), EC 2.1.2.11
   3-methyl-2-oxobutanoate + H2O + 5,10-Methylenetetrahydrofolate -> 2-Dehydropantoate + 5,6,7,8-Tetrahydrofolate  (cytoplasm)
   Genes: 992042.3.484.peg
   MetaNetX MNXR3626

3. 2 dehydropantoate 2 reductase (DPRr), EC 1.1.1.169
   2-Dehydropantoate + H+ + NADPH <-> NADP+ + (R)-Pantoate  (cytoplasm)
   Genes: AYS19_RS02055 or WP_001207808.1
   MetaNetX MNXR1788

4. pantothenate synthase (PANTS), EC 6.3.2.1
   beta-alanine + ATP + (R)-Pantoate -> AMP + H+ + (R)-Pantothenate + Diphosphate  (cytoplasm)
   Genes: 992042.3.86.peg
   MetaNetX MNXR4088

5. Pantothenate Kinase (PNTK), EC 2.7.1.33
   ATP + (R)-Pantothenate -> D-4-Phosphopantothenate + ADP + H+  (cytoplasm)
   Genes: 992042.3.938_9.peg
   Rhea 16376; KEGG R03018; MetaNetX MNXR103050

6. Phosphopantothenate-Cysteine Ligase (PPNCL3), EC 6.3.2.-, 6.3.2.5
   D-4-Phosphopantothenate + ATP + L-cysteine -> N-((R)-4-Phosphopantothenoyl)-L-cysteine + AMP + H+ + Diphosphate  (cytoplasm)
   Genes: AYS19_RS04440
   Rhea 25159; KEGG R04230; MetaNetX MNXR103120

7. Phosphopantothenoylcysteine Decarboxylase (PPCDC), EC 4.1.1.36
   N-((R)-4-Phosphopantothenoyl)-L-cysteine + H+ -> CO2 + Pantetheine 4-phosphate  (cytoplasm)
   Genes: 992042.3.919.peg
   Rhea 16796; KEGG R03269; MetaNetX MNXR103098

8. Phosphopantetheine Adenylyltransferase (Ec 2.7.7.3) (PTPAT)
   ATP + H+ + Pantetheine 4-phosphate -> Dephospho-CoA + Diphosphate  (cytoplasm)
   Genes: 992042.3.1544_15.peg
   MetaNetX MNXR4514

9. Dephospho Coenzyme A Kinase (DPCOAK), EC 2.7.1.24
   ATP + Dephospho-CoA -> ADP + CoA + H+  (cytoplasm)
   Genes: 992042.3.910_12.peg
   Rhea 18248; KEGG R00130; MetaNetX MNXR97762

10. ATP:Pantothenate 4-Phosphotransferase (r0578), EC 2.7.1.33
   ATP + pantetheine <-> ADP + H+ + Pantetheine 4-phosphate  (cytoplasm)
   Genes: 992042.3.938_9.peg
   MetaNetX MNXR5843

11. (R)-4-Phosphopantothenate:L-Cysteine Ligase Ec:6.3.2.5 (r0671)
   D-4-Phosphopantothenate + CTP + L-cysteine -> N-((R)-4-Phosphopantothenoyl)-L-cysteine + CMP + H+ + Diphosphate  (cytoplasm)
   Genes: 992042.3.919.peg
   MetaNetX MNXR4400